Zeatin biosynthesis in Escherichia coli MS 185 1
Subsystem of AGORA2 Escherichia coli MS 185 1, a genome-scale metabolic model of Escherichia coli MS 185 1, version 2.01. It holds 3 reactions and 3 genes.

- ATP + Dimethylallyl diphosphate + H+ <-> Isopentenyladenosine-5-triphosphate + Diphosphate in the cytosol. 2-Isopentenyl-diphosphate:ATP delta2-isopentenyltransferase, encoded by WP_000764731.1 or HMPREF9549_RS13945.
- O-Acetyl-L-serine + trans-Zeatin <-> Acetate + H+ + Lupinate in the cytosol. O-Acetyl-L-serine acetate-lyase (adding N6-substituted adenine), encoded by WP_001109213.1.
- ADP + Dimethylallyl diphosphate + H+ <-> Isopnetenyladenosine-5-diphosphate + Diphosphate in the cytosol. 2-Isopentenyl-diphosphate:ADP delta2-isopentenyltransferase, encoded by HMPREF9549_RS13945 or WP_000764731.1.

Genes: WP_000764731.1, HMPREF9549_RS13945, WP_001109213.1